Organism: Bos taurus
Category: Metabolite Pathway / Metabolic
Propagated by homology from SMP0042896

Summary:
A triglyceride (TG, triacylglycerol, TAG, or triacylglyceride) is an ester derived from glycerol and three fatty acids. Triglycerides are the main constituents of body fat in humans and other animals, as well as vegetable fat. They are also present in the blood to enable the bidirectional transference of adipose fat and blood glucose from the liver, and are a major component of human skin oils. (Wikipedia) De novo biosynthesis of triglycerides is also known as the phosphatidic acid pathway, and it is mainly associated with the liver and adipose tissue. All membrane-localized enzymes are coloured dark green in the image. First, dihydroxyacetone phosphate (or glycerone phosphate) from glycolysis is used by the cytosolic enzyme glycerol-3-phosphate dehydrogenase [NAD(+)] to synthesize sn-glycerol 3-phosphate. Second, the mitochondrial outer membrane enzyme glycerol-3-phosphate acyltransferase esterifies an acyl-group to the sn-1 position of sn-glycerol 3-phosphate to form 1-acyl-sn-glycerol 3-phosphate (lysophosphatidic acid or LPA). The next three steps are localized to the endoplasmic reticulum membrane. The enzyme 1-acyl-sn-glycerol-3-phosphate acyltransferase converts LPA into phosphatidic acid (1,2-diacyl-sn-glycerol 3-phosphate) by esterifying an acyl-group to the sn-2 position of the glycerol backbone. Next, magnesium-dependent phosphatidate phosphatase catalyzes the conversion of phosphatidic acid into diacylglycerol. Last, the enzyme diacylglycerol O-acyltransferase synthesizes triacylglycerol from diacylglycerol and a fatty acyl-CoA.

Proteins:
Glycerol-3-phosphate dehydrogenase [NAD(+)], cytoplasmic (GPD1, Q5EA88)

Metabolites:
Anteisoheptadecanoyl-CoA; Coenzyme A; DG(i-24:0/a-17:0/0:0); Dihydroxyacetone phosphate; Docosanoyl-CoA; Glycerol 3-phosphate; Hydrogen Ion; Isotetracosanoyl-CoA; LysoPA(i-24:0/0:0); NAD; NADH; PA(i-24:0/a-17:0); Phosphate; TG(i-24:0/a-17:0/22:0); Water

Reactions among these elements:
1. Dihydroxyacetone phosphate + NADH => Glycerol 3-phosphate + NAD; catalysed by Glycerol-3-phosphate dehydrogenase [NAD(+)], cytoplasmic (GPD1)
2. Isotetracosanoyl-CoA + Glycerol 3-phosphate => Coenzyme A + LysoPA(i-24:0/0:0); catalysed by Glycerol-3-phosphate acyltransferase (GNPAT)
3. LysoPA(i-24:0/0:0) + Anteisoheptadecanoyl-CoA => Coenzyme A + PA(i-24:0/a-17:0); catalysed by 1-Acyl-sn-glycerol-3-phosphate acyltransferase (AGPAT1)
4. PA(i-24:0/a-17:0) + Water => DG(i-24:0/a-17:0/0:0) + Phosphate; catalysed by Phosphatidate phosphatase
5. DG(i-24:0/a-17:0/0:0) + Docosanoyl-CoA => TG(i-24:0/a-17:0/22:0) + Coenzyme A; catalysed by Diacylglycerol O-acyltransferase

References:
PMID 16305752, PMID 16276094, PMID 11860120, PMID 19393038, PMID 11827942, PMID 12077321

Pathway: De Novo Triacylglycerol Biosynthesis TG(i-24:0/a-17:0/22:0) (SMP0166049, PW167718)